One subsystem of output_orthofinder_from_CFT073 (PaulineGHG/aucomana), a genome-scale metabolic model of an organism or community that the file does not name: 13 reactions and 17 genes.

1. NAD-dependent malic enzyme
   (S)-malate + NAD+ => pyruvate + CO2 + NADH  (cytosol)
   Genes: EC042_1612

2. Phosphoenolpyruvate synthase
   H2O + ATP + pyruvate <=> 2 H+ + phosphate + phosphoenolpyruvate + AMP  (cytosol)
   Genes: EC042_1869

3. Enolase
   2-phospho-D-glycerate <=> H2O + phosphoenolpyruvate  (cytosol)
   Genes: EC042_2978

4. Probable phosphoglycerate mutase 2
   2-phospho-D-glycerate <=> 3-phospho-D-glycerate  (cytosol)
   Genes: (EC042_3922) or (EC042_4892) or (EC042_0775)

5. Phosphoglycerate kinase
   3-phospho-D-glycerate + ATP <=> 3-phospho-D-glyceroyl phosphate + ADP  (cytosol)
   Genes: EC042_3135

6. Glyceraldehyde 3-phosphate dehydrogenase A
   D-glyceraldehyde 3-phosphate + phosphate + NAD+ <=> H+ + 3-phospho-D-glyceroyl phosphate + NADH  (cytosol)
   Genes: (EC042_1547) or (EC042_1945)

7. Fructose-bisphosphate aldolase class II
   β-D-fructose 1,6-bisphosphate <=> glycerone phosphate + D-glyceraldehyde 3-phosphate  (cytosol)
   Genes: (EC042_3134) or (EC042_2329)

8. Triosephosphate isomerase
   D-glyceraldehyde 3-phosphate <=> glycerone phosphate  (cytosol)
   Genes: EC042_4293

9. Fructose-1,6-bisphosphatase
   β-D-fructose 1,6-bisphosphate + H2O => phosphate + β-D-fructofuranose 6-phosphate  (cytosol)
   Genes: EC042_4710

10. Glucose-6-phosphate isomerase
   D-glucopyranose 6-phosphate <=> β-D-fructofuranose 6-phosphate  (cytosol)
   Genes: EC042_4395

11. NAD-dependent malic enzyme
   (S)-malate + NAD+ <=> oxaloacetate + NADH + H+  (cytosol)
   Genes: (EC042_3521) or (EC042_1612)

12. Phosphoenolpyruvate carboxykinase (ATP)
   oxaloacetate + ATP => phosphoenolpyruvate + ADP + CO2  (cytosol)
   Genes: EC042_3664

13. NADP-dependent malic enzyme
   (S)-malate + NADP+ => pyruvate + CO2 + NADPH  (cytosol)
   Genes: EC042_2662

Subsystem: gluconeogenesis I